Path2Models BMID000000140839: Pantothenate and CoA biosynthesis
Organism: Shewanella piezotolerans (strain WP3 / JCM 13877)
20 reactions and 39 genes.
The model assigns no subsystems; reactions are grouped by the KEGG pathway of their KEGG reaction, so a group may be only a fragment of its pathway. Arrows are two-way because the pipeline did not curate directions.

1. pyruvate:pyruvate acetaldehydetransferase (decarboxylating) (MNXR392_i), EC 2.2.1.6, 4.1.3.18
   H(+) + 2 pyruvate ⇌ CO(2) + 2-acetyllactate  (intracellular)
   Genes: swp_0359 or swp_0360 or swp_2842 or swp_2843 or MetaCyc_GH6V_353_MONOMER or MetaCyc_GH6V_352_MONOMER or MetaCyc_GH6V_2783_MONOMER or MetaCyc_GH6V_2784_MONOMER

2. 2,3-Dihydroxy-3-methylbutanoate:NADP+ oxidoreductase (isomerizing) (MNXR3145_i), EC 1.1.1.86
   H(+) + 2-acetyllactate + NADPH ⇌ NADP(+) + 2,3-dihydroxy-3-methylbutanoate  (intracellular)
   Genes: swp_0358 or MetaCyc_GH6V_351_MONOMER

3. 2,3-Dihydroxy-3-methylbutanoate hydro-lyase (MNXR1535_i), EC 4.2.1.9
   2,3-dihydroxy-3-methylbutanoate ⇌ H2O + 3-methyl-2-oxobutanoate  (intracellular)
   Genes: swp_0362 or MetaCyc_GH6V_4694_MONOMER or MetaCyc_GH6V_355_MONOMER

4. L-Valine:2-oxoglutarate aminotransferase (MNXR32586_i), EC 2.6.1.42, 2.6.1.6
   3-methyl-2-oxobutanoate + L-glutamate ⇌ L-valine zwitterion + 2-oxoglutarate  (intracellular)
   Genes: swp_0335 or swp_0361 or swp_1857 or swp_2619 or swp_3184 or MetaCyc_GH6V_329_MONOMER or MetaCyc_GH6V_354_MONOMER

5. 5,10-Methylenetetrahydrofolate:3-methyl-2-oxobutanoate hydroxymethyltransferase (MNXR3626_i), EC 2.1.2.11
   (6R)-5,10-methylenetetrahydrofolate + H2O + 3-methyl-2-oxobutanoate ⇌ (6S)-5,6,7,8-tetrahydrofolate + 2-dehydropantoate  (intracellular)
   Genes: swp_4390 or MetaCyc_GH6V_4257_MONOMER

6. (R)-Pantoate:NADP+ 2-oxidoreductase (MNXR1788_i), EC 1.1.1.169
   H(+) + NADPH + 2-dehydropantoate ⇌ NADP(+) + (R)-pantoate  (intracellular)
   Genes: swp_1149 or MetaCyc_GH6V_1107_MONOMER

7. (R)-Pantoate:beta-alanine ligase (AMP-forming) (MNXR4088_i), EC 6.3.2.1
   H(+) + diphosphate(3-) + AMP + (R)-pantothenate ⇌ beta-alanine zwitterion + ATP + (R)-pantoate  (intracellular)
   Genes: swp_4391 or MetaCyc_GH6V_4258_MONOMER

8. L-aspartate 1-carboxy-lyase (beta-alanine-forming) (MNXR855_i), EC 4.1.1.11, 4.1.1.15
   H(+) + L-aspartate(1-) ⇌ CO(2) + beta-alanine zwitterion  (intracellular)
   Genes: swp_3293

9. Pantothenate amidohydrolase (MNXR6078_i), EC 3.5.1.22
   H2O + (R)-pantothenate ⇌ beta-alanine zwitterion + (R)-pantoate  (intracellular)
   Genes: swp_4391

10. N-[(R)-4'-Phosphopantothenoyl]-L-cysteine carboxy-lyase (MNXR4382_i), EC 4.1.1.36
   H(+) + N-[(R)-4-phosphonatopantothenoyl]-L-cysteinate ⇌ CO(2) + D-pantetheine 4'-phosphate  (intracellular)
   Genes: swp_2202 or MetaCyc_GH6V_2147_MONOMER

11. ATP:pantothenate 4'-phosphotransferase (MNXR5843_i), EC 2.7.1.33, 2.7.1.34
   H(+) + D-pantetheine 4'-phosphate + ADP ⇌ pantetheine + ATP  (intracellular)
   Genes: swp_1994

12. ATP:pantetheine-4'-phosphate adenylyltransferase (MNXR4514_i), EC 2.7.7.3
   H(+) + ATP + D-pantetheine 4'-phosphate ⇌ diphosphate(3-) + 3'-dephospho-CoA(2-)  (intracellular)
   Genes: swp_4995 or MetaCyc_GH6V_4844_MONOMER

13. ATP:dephospho-CoA 3'-phosphotransferase (MNXR1772_i), EC 2.7.1.24
   H(+) + CoA + ADP ⇌ ATP + 3'-dephospho-CoA(2-)  (intracellular)
   Genes: swp_4764 or MetaCyc_GH6V_4616_MONOMER

14. Dephospho-CoA nucleotidohydrolase (MNXR1773_i), EC 3.6.1.9
   H2O + 3'-dephospho-CoA(2-) ⇌ 2 H(+) + AMP + D-pantetheine 4'-phosphate  (intracellular)
   Genes: swp_4995

15. [Acyl-carrier-protein] 4'-pantetheine-phosphohydrolase (MNXR35616_i), EC 3.1.4.14
   H2O + holo-[acyl-carrier protein] ⇌ apo-[acyl-carrier protein] + D-pantetheine 4'-phosphate  (intracellular)

16. CoA:apo-[acyl-carrier-protein] pantetheinephosphotransferase (MNXR35618_i), EC 2.7.8.-, 2.7.8.7
   CoA + apo-[acyl-carrier protein] ⇌ adenosine 3',5'-bisphosphate + holo-[acyl-carrier protein]  (intracellular)
   Genes: swp_3776 or swp_3546 or MetaCyc_GH6V_3453_MONOMER or MetaCyc_GH6V_3674_MONOMER

17. (R)-4'-Phosphopantothenate:L-cysteine ligase (MNXR4401_i), EC 6.3.2.5
   H(+) + diphosphate(3-) + AMP + N-[(R)-4-phosphonatopantothenoyl]-L-cysteinate ⇌ ATP + (R)-4'-phosphopantothenate + L-cysteine zwitterion  (intracellular)
   Genes: swp_2202

18. (R)-4'-Phosphopantothenate:L-cysteine ligase (MNXR4400_i), EC 6.3.2.5
   (R)-4'-phosphopantothenate + L-cysteine zwitterion + CTP(3-) ⇌ H(+) + diphosphate(3-) + CMP + N-[(R)-4-phosphonatopantothenoyl]-L-cysteinate  (intracellular)
   Genes: swp_2202 or MetaCyc_GH6V_2147_MONOMER

19. ATP:pantothenate 4'-phosphotransferase (MNXR15661_i), EC 2.7.1.33
   H(+) + N-[(R)-4-phosphonatopantothenoyl]-L-cysteinate + ADP ⇌ ATP + N-[(R)-pantothenoyl]-L-cysteinate  (intracellular)
   Genes: swp_1994

20. ATP:pantothenate 4'-phosphotransferase (MNXR4362_i), EC 2.7.1.33
   H(+) + (R)-4'-phosphopantothenate + ADP ⇌ ATP + (R)-pantothenate  (intracellular)
   Genes: swp_1994 or MetaCyc_GH6V_1937_MONOMER